One subsystem of Path2Models BMID000000140414, a genome-scale metabolic model of Clostridium cellulolyticum (strain ATCC 35319 / DSM 5812 / JCM 6584 / H10): 1 reaction and 4 genes.
The model assigns no subsystems; reactions are grouped by the KEGG pathway of their KEGG reaction, so a group may be only a fragment of its pathway. Arrows are two-way because the pipeline did not curate directions.

- H(+) + malonyl-CoA(5-) + ADP + phosphate <=> acetyl-CoA(4-) + ATP + bicarbonate in the intracellular. Acetyl-CoA:carbon-dioxide ligase (ADP-forming) (EC 6.4.1.2), encoded by Ccel_0933 or Ccel_0934 or Ccel_0935 or Ccel_0936.

Subsystem: Aflatoxin biosynthesis